v1 (niazchebuet/mazie_CH): Cutin, suberine and wax biosynthesis
Organism: Zea mays
4 reactions.
The model file names no subsystems; reactions are grouped by the subsystem or pathway that their identifiers have in BiGG, VMH, KEGG or MetaCyc, so a group may be only a fragment of its pathway.

1. oleate,NADPH oxygen oxidoreductase (18-hydroxylating) (R09452[m])
   H+ + NADPH + Oxygen + (9Z)-Octadecenoic Acid → H2O + NADP + 18-Hydroxyoleate  ( Bundle sheath mitochondria)

2. oleate,NADPH oxygen oxidoreductase (18-hydroxylating) (R09452[p])
   H+ + NADPH + Oxygen + (9Z)-Octadecenoic Acid → H2O + NADP + 18-Hydroxyoleate  ( Bundle sheath plastid)

3. oleate,NADPH oxygen oxidoreductase (18-hydroxylating) (R09452[n])
   H+ + NADPH + Oxygen + (9Z)-Octadecenoic Acid → H2O + NADP + 18-Hydroxyoleate  ( Mesophyll mitochondria)

4. oleate,NADPH oxygen oxidoreductase (18-hydroxylating) (R09452[q])
   H+ + NADPH + Oxygen + (9Z)-Octadecenoic Acid → H2O + NADP + 18-Hydroxyoleate  ( Mesophyll plastid)